AGORA2 Escherichia coli 93 0055: Glyoxylate and dicarboxylate metabolism
Organism: Escherichia coli 93 0055
16 reactions and 34 genes.

- 2-Hydroxy-3-oxoadipate + CO2 ⇌ 2-Oxoglutarate + glyoxylate + H+ in the cytosol. 2-Hydroxy-3-oxoadipate glyoxylate-lyase (carboxylating), encoded by BE32_RS11310.
- 2 glyoxylate + H+ → 2-Hydroxy-3-oxopropanoate + CO2 in the cytosol. glyoxalate carboligase (EC 4.1.1.47), encoded by BE32_RS22490 or WP_001096881.1.
- 3-hydroxypyruvate ⇌ 2-Hydroxy-3-oxopropanoate in the cytosol. hydroxypyruvate isomerase (EC 5.3.1.22), encoded by WP_000943570.1 or BE32_RS22485.
- 2-Hydroxy-3-oxopropanoate + H+ + NADH → D-glycerate + NAD+ in the cytosol. tartronate semialdehyde reductase irreversible, encoded by (BE32_RS22480 or WP_000765822.1 or BE32_RS07195 or WP_001303675.1) or (BE32_RS22480 or WP_000765822.1 or BE32_RS07195 or WP_001303675.1).
- ATP + D-glycerate → D-Glycerate 2-phosphate + ADP + H+ in the cytosol. Glycerate Kinase (EC 2.7.1.165, 2.7.1.31), encoded by BE32_RS10570 or BE32_RS14775.
- 2-Hydroxy-3-oxopropanoate + H+ + NADPH ⇌ D-glycerate + NADP+ in the cytosol. tartronate semialdehyde reductase, NADP (EC 1.1.1.60), encoded by (WP_000765822.1 or BE32_RS07195 or WP_001303675.1 or BE32_RS22480) or (WP_001303675.1 or WP_000765822.1 or BE32_RS07195 or BE32_RS22480).
- glyoxylate + H2O + NAD+ → 2 H+ + NADH + oxalate(2-) in the cytosol. Glyoxylate Oxidase, encoded by WP_001075665.1 or WP_000048659.1 or WP_000115947.1 or WP_000153502.1 or WP_001301920.1.
- CoA + H+ + L-malate ⇌ Acetyl-CoA + glyoxylate + H2O in the cytosol. Glyoxylate synthase, reversible (EC 2.3.3.9), encoded by 1005403.3.4793_44.peg.
- Formate + NAD+ → CO2 + NADH in the cytosol. Formate Dehydrogenase (EC 1.2.1.2), encoded by BE32_RS16155 or (BE32_RS16165 or BE32_RS16170) or BE32_RS16160 or BE32_RS16030 or BE32_RS03235 or BE32_RS03230 or BE32_RS03215.
- glycolaldehyde + H2O + NAD+ ⇌ glycolate + 2 H+ + NADH in the cytosol. Glycolaldehyde dehydrogenase (EC 1.2.1.21), encoded by BE32_RS16445.
- H+ + (S)-lactaldehyde + NADH ⇌ (S)-propane-1,2-diol + NAD+ in the cytosol. lacaldehyde reductase (S-propane-1,2-diol forming) (EC 1.1.1.77), encoded by (WP_000013588.1 or BE32_RS08840) or (BE32_RS08840 or WP_000013588.1).
- 2-phosphonatoglycolate(3-) + H2O → glycolate + phosphate in the cytosol. Phosphoglycolate Phosphatase (EC 3.1.3.18), encoded by WP_000032691.1 or BE32_RS06085.
- H+ + L-tartrate → CO2 + D-glycerate in the cytosol. (R,R)-tartrate carboxy-lyase (D-glycerate-forming), irreversible, encoded by BE32_RS13945 and BE32_RS13945.
- L-tartrate → H2O + Oxaloacetate in the cytosol. L(+)-tartrate dehydratase (EC 4.2.1.32), encoded by BE32_RS07490 or BE32_RS07495.
- NAD+ + L-tartrate ⇌ H+ + NADH + Oxaloglycolate in the cytosol. tartrate dehydrogenase (EC 1.1.1.93), encoded by (BE32_RS13945 and BE32_RS13945) or (WP_000978495.1 or BE32_RS13945).
- NAD+ + meso-Tartrate ⇌ H+ + NADH + Oxaloglycolate in the cytosol. meso-Tartaric acid:NAD+ oxidoreductase (EC 1.1.1.93), encoded by (BE32_RS13945 and BE32_RS13945) or (WP_000978495.1 or BE32_RS13945).